One subsystem of AGORA2 Porphyromonadaceae nov ERR2221374, a genome-scale metabolic model of Porphyromonadaceae nov ERR2221374, version 2.01: 4 reactions and 2 genes.
Reactions are grouped by the subsystem they have in other AGORA2 strains.

reaction | equation | compartment | EC | gene rule | PMID
Dimethylallyltranstransferase | Dimethylallyl diphosphate + Isopentenyl diphosphate -> Geranyl diphosphate + Diphosphate | cytoplasm | 2.5.1.1 | ERR2221374.contigs.RAST.CDS.1643 and unknown genes | -
Geranyltranstransferase | Geranyl diphosphate + Isopentenyl diphosphate -> Farnesyl diphosphate + Diphosphate | cytoplasm | 2.5.1.10 | unknown gene and ERR2221374.contigs.RAST.CDS.1643 and unknown genes | -
Farnesyltranstransferase | Farnesyl diphosphate + Isopentenyl diphosphate -> 2-trans,6-trans,10-trans-geranylgeranyl diphosphate(3-) + Diphosphate | cytoplasm | 2.5.1.29 | ERR2221374.contigs.RAST.CDS.1643 | -
Farnesyltranstransferase (Trans, Trans, Cis-Geranylgeranyl Diphosphate-Generating) | Farnesyl diphosphate + Isopentenyl diphosphate -> Diphosphate + trans,trans,cis-Geranylgeranyl diphosphate | cytoplasm | 2.5.1.- | ERR2221374.contigs.RAST.CDS.3457 | -

Genes: ERR2221374.contigs.RAST.CDS.1643, ERR2221374.contigs.RAST.CDS.3457

Subsystem: Cholesterol metabolism